A KEGG organism pathway
Organism: Escherichia coli W (Prokaryotes > Bacteria > Enterobacteria > Escherichia) (part 3 of 10)
The steps and any description are KEGG's general ones. This genome's genes are matched to them by orthology.

Reaction sequence 16
6. 2-Succinylbenzoyl-CoA <=> 1,4-Dihydroxy-2-naphthoyl-CoA. 2-Succinylbenzoyl-CoA <=> 1,4-Dihydroxy-2-naphthoyl-CoA + H2O (R07263, EC 4.1.3.36). Catalysed by naphthoate synthase: menB (ECW_m2454).
7. 1,4-Dihydroxy-2-naphthoyl-CoA <=> 1,4-Dihydroxy-2-naphthoate. 1,4-Dihydroxy-2-naphthoyl-CoA + H2O <=> 1,4-Dihydroxy-2-naphthoate + CoA (R07262, EC 3.1.2.28). Catalysed by 1,4-dihydroxy-2-naphthoyl-CoA hydrolase: ydiI (ECW_m1854).
8. 1,4-Dihydroxy-2-naphthoate + all-trans-Polyprenyl diphosphate <=> Demethylmenaquinol. all-trans-Polyprenyl diphosphate + 1,4-Dihydroxy-2-naphthoate <=> Demethylmenaquinol + Diphosphate + CO2 (R10757, EC 2.5.1.74). Catalysed by 1,4-dihydroxy-2-naphthoate polyprenyltransferase: menA (ECW_m4282).
9. Demethylmenaquinol <=> Menaquinol. Demethylmenaquinol + S-Adenosyl-L-methionine <=> Menaquinol + S-Adenosyl-L-homocysteine (R09736, EC 2.1.1.163). Catalysed by demethylmenaquinone methyltransferase / 2-methoxy-6-polyprenyl-1,4-benzoquinol methylase: ubiE (ECW_m4135).

Reaction sequence 17
1. Chorismate <=> 4-Hydroxybenzoate. 4-Hydroxybenzoate + Pyruvate <=> Chorismate (R01302, EC 4.1.3.40). Catalysed by chorismate lyase: ubiC (ECW_m4405).
2. 4-Hydroxybenzoate + all-trans-Polyprenyl diphosphate <=> 4-Hydroxy-3-polyprenylbenzoate. all-trans-Polyprenyl diphosphate + 4-Hydroxybenzoate <=> 4-Hydroxy-3-polyprenylbenzoate + Diphosphate (R05000, EC 2.5.1.39). Catalysed by 4-hydroxybenzoate polyprenyltransferase: ubiA (ECW_m4406).
3. 4-Hydroxy-3-polyprenylbenzoate <=> 2-Polyprenylphenol. 2-Polyprenylphenol + CO2 <=> 4-Hydroxy-3-polyprenylbenzoate (R04985, EC 4.1.1.98). Catalysed by 4-hydroxy-3-polyprenylbenzoate decarboxylase: ubiD (ECW_m4143); flavin prenyltransferase: ubiX (ECW_m2500), ECW_m2945.
4. 2-Polyprenylphenol <=> 2-Polyprenyl-6-hydroxyphenol. 2-Polyprenylphenol + NADPH + H+ + Oxygen <=> 2-Polyprenyl-6-hydroxyphenol + NADP+ + H2O (R08768, EC 1.14.13.240). Catalysed by 2-polyprenylphenol 6-hydroxylase: visC (ECW_m3159).
5. 2-Polyprenyl-6-hydroxyphenol <=> 2-Polyprenyl-6-methoxyphenol. 2-Polyprenyl-6-hydroxyphenol + S-Adenosyl-L-methionine <=> 2-Polyprenyl-6-methoxyphenol + S-Adenosyl-L-homocysteine (R08769, EC 2.1.1.222). Catalysed by 2-polyprenyl-6-hydroxyphenyl methylase / 3-demethylubiquinone-9 3-methyltransferase: ubiG (ECW_m2427).
6. 2-Polyprenyl-6-methoxyphenol <=> 2-Methoxy-6-all-trans-polyprenyl-1,4-benzoquinol. 2-Polyprenyl-6-methoxyphenol + Oxygen <=> 2-Methoxy-6-all-trans-polyprenyl-1,4-benzoquinol + H2O (R12658, EC 1.14.13.-). Catalysed by 2-octaprenyl-6-methoxyphenol hydroxylase: ubiH (ECW_m3160).
7. 2-Methoxy-6-all-trans-polyprenyl-1,4-benzoquinol <=> 5-Methoxy-2-methyl-3-(all-trans-polyprenyl)benzene-1,4-diol. S-Adenosyl-L-methionine + 2-Methoxy-6-all-trans-polyprenyl-1,4-benzoquinol <=> S-Adenosyl-L-homocysteine + 5-Methoxy-2-methyl-3-(all-trans-polyprenyl)benzene-1,4-diol (R09737, EC 2.1.1.201). Catalysed by demethylmenaquinone methyltransferase / 2-methoxy-6-polyprenyl-1,4-benzoquinol methylase: ubiE.
8. 5-Methoxy-2-methyl-3-(all-trans-polyprenyl)benzene-1,4-diol <=> 3-Demethylubiquinol. 5-Methoxy-2-methyl-3-(all-trans-polyprenyl)benzene-1,4-diol + Reduced acceptor + Oxygen <=> 3-Demethylubiquinol + Acceptor + H2O (R12067, EC 1.14.99.60). Catalysed by 3-demethoxyubiquinol 3-hydroxylase: ubiF (ECW_m0717).
9. 3-Demethylubiquinol <=> Ubiquinol. S-Adenosyl-L-methionine + 3-Demethylubiquinol <=> S-Adenosyl-L-homocysteine + Ubiquinol (R12657, EC 2.1.1.64). Catalysed by 2-polyprenyl-6-hydroxyphenyl methylase / 3-demethylubiquinone-9 3-methyltransferase: ubiG.

Reaction sequence 18
1. D-Glyceraldehyde 3-phosphate + Pyruvate <=> 1-Deoxy-D-xylulose 5-phosphate. Pyruvate + D-Glyceraldehyde 3-phosphate <=> 1-Deoxy-D-xylulose 5-phosphate + CO2 (R05636, EC 2.2.1.7). Catalysed by 1-deoxy-D-xylulose-5-phosphate synthase: dxs (ECW_m0489).
2. 1-Deoxy-D-xylulose 5-phosphate <=> 2-C-Methyl-D-erythritol 4-phosphate. 2-C-Methyl-D-erythritol 4-phosphate + NADP+ <=> 1-Deoxy-D-xylulose 5-phosphate + NADPH + H+ (R05688, EC 1.1.1.267). Catalysed by 1-deoxy-D-xylulose-5-phosphate reductoisomerase: dxr (ECW_m0169).
3. 2-C-Methyl-D-erythritol 4-phosphate <=> 4-(Cytidine 5'-diphospho)-2-C-methyl-D-erythritol. 2-C-Methyl-D-erythritol 4-phosphate + CTP <=> 4-(Cytidine 5'-diphospho)-2-C-methyl-D-erythritol + Diphosphate (R05633, EC 2.7.7.60). Catalysed by 2-C-methyl-D-erythritol 4-phosphate cytidylyltransferase: ispD (ECW_m2953).
4. 4-(Cytidine 5'-diphospho)-2-C-methyl-D-erythritol <=> 2-Phospho-4-(cytidine 5'-diphospho)-2-C-methyl-D-erythritol. 4-(Cytidine 5'-diphospho)-2-C-methyl-D-erythritol + ATP <=> 2-Phospho-4-(cytidine 5'-diphospho)-2-C-methyl-D-erythritol + ADP (R05634, EC 2.7.1.148). Catalysed by 4-diphosphocytidyl-2-C-methyl-D-erythritol kinase: ispE (ECW_m1294).
5. 2-Phospho-4-(cytidine 5'-diphospho)-2-C-methyl-D-erythritol <=> 2-C-Methyl-D-erythritol 2,4-cyclodiphosphate. 2-Phospho-4-(cytidine 5'-diphospho)-2-C-methyl-D-erythritol <=> 2-C-Methyl-D-erythritol 2,4-cyclodiphosphate + CMP (R05637, EC 4.6.1.12). Catalysed by 2-C-methyl-D-erythritol 2,4-cyclodiphosphate synthase: ispF (ECW_m2952).
6. 2-C-Methyl-D-erythritol 2,4-cyclodiphosphate <=> 1-Hydroxy-2-methyl-2-butenyl 4-diphosphate. 2-C-Methyl-D-erythritol 2,4-cyclodiphosphate + 2 Reduced ferredoxin <=> 1-Hydroxy-2-methyl-2-butenyl 4-diphosphate + H2O + 2 Oxidized ferredoxin (R08689, EC 1.17.7.1). Catalysed by (E)-4-hydroxy-3-methylbut-2-enyl-diphosphate synthase: ispG (ECW_m2740). Alternatively: 1-Hydroxy-2-methyl-2-butenyl 4-diphosphate + H2O + Oxidized flavodoxin <=> 2-C-Methyl-D-erythritol 2,4-cyclodiphosphate + Reduced flavodoxin (R10859, EC 1.17.7.3). Catalysed by (E)-4-hydroxy-3-methylbut-2-enyl-diphosphate synthase: ispG.
7. 1-Hydroxy-2-methyl-2-butenyl 4-diphosphate <=> Isopentenyl diphosphate. 1-Hydroxy-2-methyl-2-butenyl 4-diphosphate + 2 Reduced ferredoxin + 2 H+ <=> Isopentenyl diphosphate + 2 Oxidized ferredoxin + H2O (R05884, EC 1.17.7.4). Catalysed by 4-hydroxy-3-methylbut-2-en-1-yl diphosphate reductase: ispH (ECW_m0028).
8. Isopentenyl diphosphate <=> Dimethylallyl diphosphate (R01123, EC 5.3.3.2). Catalysed by isopentenyl-diphosphate Delta-isomerase: idi (ECW_m3142).

Reaction sequence 19
1. Phenylacetic acid <=> Phenylacetyl-CoA. ATP + Phenylacetic acid + CoA <=> AMP + Diphosphate + Phenylacetyl-CoA (R02539, EC 6.2.1.30). Catalysed by phenylacetate-CoA ligase: paaF (ECW_m1532).
2. Phenylacetyl-CoA <=> 2-(1,2-Epoxy-1,2-dihydrophenyl)acetyl-CoA. Phenylacetyl-CoA + Oxygen + NADPH + H+ <=> 2-(1,2-Epoxy-1,2-dihydrophenyl)acetyl-CoA + H2O + NADP+ (R09838, EC 1.14.13.149). Catalysed by ring-1,2-phenylacetyl-CoA epoxidase subunit PaaA: paaG (ECW_m1522); ring-1,2-phenylacetyl-CoA epoxidase subunit PaaB: paaH (ECW_m1523); ring-1,2-phenylacetyl-CoA epoxidase subunit PaaC: paaI (ECW_m1524); ring-1,2-phenylacetyl-CoA epoxidase subunit PaaD: paaJ (ECW_m1525); ring-1,2-phenylacetyl-CoA epoxidase subunit PaaE: paaK (ECW_m1526).
3. 2-(1,2-Epoxy-1,2-dihydrophenyl)acetyl-CoA <=> 2-Oxepin-2(3H)-ylideneacetyl-CoA (R09837, EC 5.3.3.18). Catalysed by 2-(1,2-epoxy-1,2-dihydrophenyl)acetyl-CoA isomerase: paaB (ECW_m1528).
4. 2-Oxepin-2(3H)-ylideneacetyl-CoA <=> 3-Oxo-5,6-dehydrosuberyl-CoA semialdehyde. 2-Oxepin-2(3H)-ylideneacetyl-CoA + H2O <=> 3-Oxo-5,6-dehydrosuberyl-CoA semialdehyde (R09836, EC 3.3.2.12). Catalysed by oxepin-CoA hydrolase / 3-oxo-5,6-dehydrosuberyl-CoA semialdehyde dehydrogenase: paaN (ECW_m1521).
5. 3-Oxo-5,6-dehydrosuberyl-CoA semialdehyde <=> 3-Oxo-5,6-dehydrosuberyl-CoA. 3-Oxo-5,6-dehydrosuberyl-CoA semialdehyde + NADP+ + H2O <=> 3-Oxo-5,6-dehydrosuberyl-CoA + NADPH + H+ (R09820, EC 1.2.1.91). Catalysed by oxepin-CoA hydrolase / 3-oxo-5,6-dehydrosuberyl-CoA semialdehyde dehydrogenase: paaN.
6. 3-Oxo-5,6-dehydrosuberyl-CoA <=> 5-Carboxy-2-pentenoyl-CoA. 3-Oxo-5,6-dehydrosuberyl-CoA + CoA <=> 5-Carboxy-2-pentenoyl-CoA + Acetyl-CoA (R09839, EC 2.3.1.223). Catalysed by 3-oxo-5,6-didehydrosuberyl-CoA/3-oxoadipyl-CoA thiolase: paaE (ECW_m1531); 2-(1,2-epoxy-1,2-dihydrophenyl)acetyl-CoA isomerase: paaB.
7. 5-Carboxy-2-pentenoyl-CoA <=> (3S)-3-Hydroxyadipyl-CoA. 5-Carboxy-2-pentenoyl-CoA + H2O <=> (3S)-3-Hydroxyadipyl-CoA (R06942, EC 4.2.1.17). Catalysed by enoyl-CoA hydratase: paaA; 3-hydroxyacyl-CoA dehydrogenase / enoyl-CoA hydratase / 3-hydroxybutyryl-CoA epimerase: fadJ; 3-hydroxyacyl-CoA dehydrogenase / enoyl-CoA hydratase / 3-hydroxybutyryl-CoA epimerase / enoyl-CoA isomerase: fadB.
8. (3S)-3-Hydroxyadipyl-CoA <=> 3-Oxoadipyl-CoA. (3S)-3-Hydroxyadipyl-CoA + NAD+ <=> 3-Oxoadipyl-CoA + NADH + H+ (R06941, EC 1.1.1.157, 1.1.1.35). Catalysed by 3-hydroxybutyryl-CoA dehydrogenase: paaC (ECW_m1529); 3-hydroxyacyl-CoA dehydrogenase / enoyl-CoA hydratase / 3-hydroxybutyryl-CoA epimerase: fadJ; 3-hydroxyacyl-CoA dehydrogenase / enoyl-CoA hydratase / 3-hydroxybutyryl-CoA epimerase / enoyl-CoA isomerase: fadB.
9. 3-Oxoadipyl-CoA <=> Succinyl-CoA. Succinyl-CoA + Acetyl-CoA <=> CoA + 3-Oxoadipyl-CoA (R00829, EC 2.3.1.16, 2.3.1.174). Catalysed by acetyl-CoA acyltransferase: fadI, fadA; 3-oxo-5,6-didehydrosuberyl-CoA/3-oxoadipyl-CoA thiolase: paaE.

Reaction sequence 20 (genes listed for only part of it)
1. Sulfur-carrier protein <=> Adenylyl-[sulfur-carrier protein]. Sulfur-carrier protein + ATP <=> Adenylyl-[sulfur-carrier protein] + Diphosphate (R07459, EC 2.7.7.73). Catalysed by sulfur carrier protein ThiS adenylyltransferase: thiF (ECW_m4350).
2. Adenylyl-[sulfur-carrier protein] <=> Thiocarboxy-[sulfur-carrier protein]. [Enzyme]-S-sulfanylcysteine + Adenylyl-[sulfur-carrier protein] + Reduced acceptor <=> AMP + Thiocarboxy-[sulfur-carrier protein] + [Enzyme]-cysteine + Acceptor (R07461, EC 2.8.1.4). Catalysed by tRNA uracil 4-sulfurtransferase: thiI (ECW_m0492).
3. New starting compound: L-Tyrosine <=> Iminoglycine. L-Tyrosine + S-Adenosyl-L-methionine + Reduced acceptor <=> Iminoglycine + 4-Cresol + 5'-Deoxyadenosine + L-Methionine + Acceptor (R10246, EC 4.1.99.19). Catalysed by 2-iminoacetate synthase: thiH (ECW_m4347).
4. 1-Deoxy-D-xylulose 5-phosphate + Iminoglycine + Thiocarboxy-[sulfur-carrier protein] <=> 2-[(2R,5Z)-2-Carboxy-4-methylthiazol-5(2H)-ylidene]ethyl phosphate. 1-Deoxy-D-xylulose 5-phosphate + Iminoglycine + Thiocarboxy-[sulfur-carrier protein] <=> 2-[(2R,5Z)-2-Carboxy-4-methylthiazol-5(2H)-ylidene]ethyl phosphate + Sulfur-carrier protein + 2 H2O (R10247, EC 2.8.1.10). Catalysed by thiazole synthase: thiG (ECW_m4348).
5. 2-[(2R,5Z)-2-Carboxy-4-methylthiazol-5(2H)-ylidene]ethyl phosphate <=> 2-(2-Carboxy-4-methylthiazol-5-yl)ethyl phosphate. Reaction R09977. No gene is listed for this step.
6. New starting compound: Aminoimidazole ribotide <=> 4-Amino-2-methyl-5-(phosphooxymethyl)pyrimidine. Aminoimidazole ribotide + S-Adenosyl-L-methionine <=> 4-Amino-2-methyl-5-(phosphooxymethyl)pyrimidine + 5'-Deoxyadenosine + L-Methionine + Formate + CO (R03472, EC 4.1.99.17). Catalysed by phosphomethylpyrimidine synthase: thiC (ECW_m4352).
7. 4-Amino-2-methyl-5-(phosphooxymethyl)pyrimidine <=> 4-Amino-5-hydroxymethyl-2-methylpyrimidine diphosphate. ATP + 4-Amino-2-methyl-5-(phosphooxymethyl)pyrimidine <=> ADP + 4-Amino-5-hydroxymethyl-2-methylpyrimidine diphosphate (R04509, EC 2.7.4.7). Catalysed by hydroxymethylpyrimidine/phosphomethylpyrimidine kinase: thiD (ECW_m2304).
8. 4-Amino-5-hydroxymethyl-2-methylpyrimidine diphosphate + 2-(2-Carboxy-4-methylthiazol-5-yl)ethyl phosphate <=> Thiamin monophosphate. 4-Amino-5-hydroxymethyl-2-methylpyrimidine diphosphate + 2-(2-Carboxy-4-methylthiazol-5-yl)ethyl phosphate <=> Thiamin monophosphate + Diphosphate + CO2 (R10712, EC 2.5.1.3). Catalysed by thiamine-phosphate pyrophosphorylase: thiE (ECW_m4351).
9. Thiamin monophosphate <=> Thiamin diphosphate. ATP + Thiamin monophosphate <=> ADP + Thiamin diphosphate (R00617, EC 2.7.4.16). Catalysed by thiamine-monophosphate kinase: thiL (ECW_m0486).

Reaction sequence 21
1. ADP <=> dADP. dADP + Thioredoxin disulfide + H2O <=> Thioredoxin + ADP (R02017, EC 1.17.4.1). Catalysed by ribonucleoside-diphosphate reductase alpha chain: nrdA (ECW_m2429), nrdE (ECW_m2872); ribonucleoside-diphosphate reductase beta chain: nrdB (ECW_m2430), nrdF (ECW_m2873).
2. dADP <=> dATP. ATP + dADP <=> ADP + dATP (R01137, EC 2.7.4.6). Catalysed by nucleoside-diphosphate kinase: ndk (ECW_m2743).
3. New starting compound: GDP <=> dGDP. dGDP + Thioredoxin disulfide + H2O <=> GDP + Thioredoxin (R02019, EC 1.17.4.1). Catalysed by ribonucleoside-diphosphate reductase alpha chain: nrdA, nrdE; ribonucleoside-diphosphate reductase beta chain: nrdB, nrdF.
4. dGDP <=> dGTP. ATP + dGDP <=> ADP + dGTP (R01857, EC 2.7.4.6). Catalysed by nucleoside-diphosphate kinase: ndk.
5. New starting compound: CDP <=> dCDP. dCDP + Thioredoxin disulfide + H2O <=> Thioredoxin + CDP (R02024, EC 1.17.4.1). Catalysed by ribonucleoside-diphosphate reductase alpha chain: nrdA, nrdE; ribonucleoside-diphosphate reductase beta chain: nrdB, nrdF.
6. dCDP <=> dCTP. ATP + dCDP <=> ADP + dCTP (R02326, EC 2.7.4.6). Catalysed by nucleoside-diphosphate kinase: ndk.
7. New starting compound: UDP <=> dUDP. dUDP + Thioredoxin disulfide + H2O <=> Thioredoxin + UDP (R02018, EC 1.17.4.1). Catalysed by ribonucleoside-diphosphate reductase alpha chain: nrdA, nrdE; ribonucleoside-diphosphate reductase beta chain: nrdB, nrdF.
8. dUDP <=> dUTP. ATP + dUDP <=> ADP + dUTP (R02331, EC 2.7.4.6). Catalysed by nucleoside-diphosphate kinase: ndk.

Reaction sequence 22
1. Oxaloacetate <=> Phosphoenolpyruvate. ATP + Oxaloacetate <=> ADP + Phosphoenolpyruvate + CO2 (R00341, EC 4.1.1.49). Catalysed by phosphoenolpyruvate carboxykinase (ATP): pck (ECW_m3658).
2. Phosphoenolpyruvate <=> 2-Phospho-D-glycerate. Reaction R00658 (eno), as in step 9 of reaction sequence 11.
3. 2-Phospho-D-glycerate <=> 3-Phospho-D-glycerate. Reaction R01518 (gpmA, gpmM, ytjC), as in step 8 of reaction sequence 11.
4. 3-Phospho-D-glycerate <=> 3-Phospho-D-glyceroyl phosphate. Reaction R01512 (pgk), as in step 7 of reaction sequence 11.
5. 3-Phospho-D-glyceroyl phosphate <=> D-Glyceraldehyde 3-phosphate. Reaction R01061 (gapC, gapA), as in step 6 of reaction sequence 11.
6. D-Glyceraldehyde 3-phosphate <=> Glycerone phosphate. Reaction R01015 (tpiA), as in step 5 of reaction sequence 11.
7. Glycerone phosphate + D-Glyceraldehyde 3-phosphate <=> D-Fructose 1,6-bisphosphate. Reaction R01068 (fbaA, fbaB), as in step 4 of reaction sequence 11.
8. D-Fructose 1,6-bisphosphate <=> D-Fructose 6-phosphate. D-Fructose 1,6-bisphosphate + H2O <=> D-Fructose 6-phosphate + Orthophosphate (R00762, EC 3.1.3.11). Catalysed by fructose-1,6-bisphosphatase II: yggF (ECW_m3190), glpX (ECW_m4277); fructose-1,6-bisphosphatase I: fbp (ECW_m4593).

Reaction sequence 23 (genes listed for only part of it)
1. trans-Cinnamate <=> cis-3-(3-Carboxyethenyl)-3,5-cyclohexadiene-1,2-diol. trans-Cinnamate + Oxygen + NADH + H+ <=> cis-3-(3-Carboxyethenyl)-3,5-cyclohexadiene-1,2-diol + NAD+ (R06783, EC 1.14.12.19). Catalysed by 3-phenylpropionate/trans-cinnamate dioxygenase ferredoxin reductase component: hcaD (ECW_m2768); 3-phenylpropionate/trans-cinnamate dioxygenase subunit alpha: hcaE (ECW_m2764); 3-phenylpropionate/trans-cinnamate dioxygenase subunit beta: hcaF (ECW_m2765); 3-phenylpropionate/trans-cinnamate dioxygenase ferredoxin component: hcaC (ECW_m2766).
2. cis-3-(3-Carboxyethenyl)-3,5-cyclohexadiene-1,2-diol <=> trans-2,3-Dihydroxycinnamate. cis-3-(3-Carboxyethenyl)-3,5-cyclohexadiene-1,2-diol + NAD+ <=> trans-2,3-Dihydroxycinnamate + NADH + H+ (R06785, EC 1.3.1.87). Catalysed by 2,3-dihydroxy-2,3-dihydrophenylpropionate dehydrogenase: hcaB (ECW_m2767).
3. From the substrate of step 1: trans-Cinnamate <=> trans-3-Hydroxycinnamate. Reaction R06781. No gene is listed for this step.
4. trans-3-Hydroxycinnamate <=> trans-2,3-Dihydroxycinnamate. trans-3-Hydroxycinnamate + Oxygen + NADH + H+ <=> trans-2,3-Dihydroxycinnamate + H2O + NAD+ (R06787, EC 1.14.13.127). Catalysed by 3-(3-hydroxy-phenyl)propionate hydroxylase: mhpA (ECW_m0425).
5. trans-2,3-Dihydroxycinnamate <=> 2-Hydroxy-6-ketononatrienedioate. trans-2,3-Dihydroxycinnamate + Oxygen <=> 2-Hydroxy-6-ketononatrienedioate (R06788, EC 1.13.11.16). Catalysed by 2,3-dihydroxyphenylpropionate 1,2-dioxygenase: mhpB (ECW_m0426).
6. 2-Hydroxy-6-ketononatrienedioate <=> 2-Hydroxy-2,4-pentadienoate. 2-Hydroxy-6-ketononatrienedioate + H2O <=> 2-Hydroxy-2,4-pentadienoate + Fumarate (R06789, EC 3.7.1.14). Catalysed by 2-hydroxy-6-oxonona-2,4-dienedioate hydrolase: mhpC (ECW_m0427).
7. 2-Hydroxy-2,4-pentadienoate <=> 4-Hydroxy-2-oxopentanoate. 2-Hydroxy-2,4-pentadienoate + H2O <=> 4-Hydroxy-2-oxopentanoate (R02601, EC 4.2.1.80). Catalysed by 2-keto-4-pentenoate hydratase: mhpD (ECW_m0428).
8. 4-Hydroxy-2-oxopentanoate <=> Acetaldehyde. Acetaldehyde + Pyruvate <=> 4-Hydroxy-2-oxopentanoate (R00750, EC 4.1.3.39). Catalysed by 4-hydroxy 2-oxovalerate aldolase: mhpE (ECW_m0430).
9. Acetaldehyde <=> Acetyl-CoA. Acetaldehyde + CoA + NAD+ <=> Acetyl-CoA + NADH + H+ (R00228, EC 1.2.1.10). Catalysed by aldehyde dehydrogenase: eutE (ECW_m2674); acetaldehyde dehydrogenase / alcohol dehydrogenase: adhE (ECW_m1331); acetaldehyde dehydrogenase: mhpF (ECW_m0429).

Reaction sequence 24
1. L-Glutamyl-tRNA(Glu) <=> (S)-4-Amino-5-oxopentanoate. Reaction R04109 (hemA), as in step 2 of reaction sequence 8.
2. (S)-4-Amino-5-oxopentanoate <=> 5-Aminolevulinate. Reaction R02272 (hemL), as in step 3 of reaction sequence 8.
3. 5-Aminolevulinate <=> Porphobilinogen. Reaction R00036 (hemB), as in step 4 of reaction sequence 8.
4. Porphobilinogen <=> Hydroxymethylbilane. Reaction R00084 (hemC), as in step 5 of reaction sequence 8.
5. Hydroxymethylbilane <=> Uroporphyrinogen III. Reaction R03165 (hemD), as in step 6 of reaction sequence 8.
6. Uroporphyrinogen III <=> Precorrin 2. 2 S-Adenosyl-L-methionine + Uroporphyrinogen III <=> 2 S-Adenosyl-L-homocysteine + Precorrin 2 (R03194, EC 2.1.1.107). Catalysed by uroporphyrin-III C-methyltransferase / precorrin-2 dehydrogenase / sirohydrochlorin ferrochelatase: cysG (ECW_m3624); uroporphyrin-III C-methyltransferase: hemX (ECW_m4104).
7. Precorrin 2 <=> Sirohydrochlorin. Precorrin 2 + NAD+ <=> Sirohydrochlorin + NADH + H+ (R03947, EC 1.3.1.76). Catalysed by uroporphyrin-III C-methyltransferase / precorrin-2 dehydrogenase / sirohydrochlorin ferrochelatase: cysG.
8. Sirohydrochlorin <=> Siroheme. Siroheme + 2 H+ <=> Fe2+ + Sirohydrochlorin (R02864, EC 4.99.1.4). Catalysed by uroporphyrin-III C-methyltransferase / precorrin-2 dehydrogenase / sirohydrochlorin ferrochelatase: cysG.

Reaction sequence 25
1. Chorismate <=> 4-Hydroxybenzoate. Reaction R01302 (ubiC), as in step 1 of reaction sequence 17.
2. 4-Hydroxybenzoate + all-trans-Polyprenyl diphosphate <=> 4-Hydroxy-3-polyprenylbenzoate. Reaction R05000 (ubiA), as in step 2 of reaction sequence 17.
3. 4-Hydroxy-3-polyprenylbenzoate <=> 2-Polyprenylphenol. Reaction R04985 (ubiD, ubiX, ECW_m2945), as in step 3 of reaction sequence 17.
4. 2-Polyprenylphenol <=> 2-Polyprenyl-6-hydroxyphenol. 2-Polyprenylphenol + Prephenate + Acceptor <=> 2-Polyprenyl-6-hydroxyphenol + Phenylpyruvate + CO2 + Reduced acceptor (R13439, EC 1.97.1.15). Catalysed by 2-(all-trans-polyprenyl)phenol 6-hydroxylase (prephenate) UbiU: yhbU (ECW_m3428); 2-(all-trans-polyprenyl)phenol 6-hydroxylase (prephenate) UbiV: yhbV (ECW_m3429).
5. 2-Polyprenyl-6-hydroxyphenol <=> 2-Polyprenyl-6-methoxyphenol. Reaction R08769 (ubiG), as in step 5 of reaction sequence 17.
6. 2-Polyprenyl-6-methoxyphenol <=> 2-Methoxy-6-all-trans-polyprenyl-1,4-benzoquinol. 2-Polyprenyl-6-methoxyphenol + Prephenate + Acceptor <=> 2-Methoxy-6-all-trans-polyprenyl-1,4-benzoquinol + Phenylpyruvate + CO2 + Reduced acceptor (R13440, EC 1.97.1.15). Catalysed by 2-(all-trans-polyprenyl)phenol 6-hydroxylase (prephenate) UbiU: yhbU; 2-(all-trans-polyprenyl)phenol 6-hydroxylase (prephenate) UbiV: yhbV.
7. 2-Methoxy-6-all-trans-polyprenyl-1,4-benzoquinol <=> 5-Methoxy-2-methyl-3-(all-trans-polyprenyl)benzene-1,4-diol. Reaction R09737 (ubiE), as in step 7 of reaction sequence 17.
8. 5-Methoxy-2-methyl-3-(all-trans-polyprenyl)benzene-1,4-diol <=> 3-Demethylubiquinol. 5-Methoxy-2-methyl-3-(all-trans-polyprenyl)benzene-1,4-diol + Prephenate + Acceptor <=> 3-Demethylubiquinol + Phenylpyruvate + CO2 + Reduced acceptor (R13441, EC 1.97.1.15). Catalysed by 2-(all-trans-polyprenyl)phenol 6-hydroxylase (prephenate) UbiU: yhbU; 2-(all-trans-polyprenyl)phenol 6-hydroxylase (prephenate) UbiV: yhbV.
9. 3-Demethylubiquinol <=> Ubiquinol. Reaction R12657 (ubiG), as in step 9 of reaction sequence 17.

Reaction sequence 26
1. GTP <=> Formamidopyrimidine nucleoside triphosphate. Reaction R00428 (folE), as in step 1 of reaction sequence 3.
2. Formamidopyrimidine nucleoside triphosphate <=> 2,5-Diaminopyrimidine nucleoside triphosphate. Reaction R05046 (folE), as in step 2 of reaction sequence 3.
3. 2,5-Diaminopyrimidine nucleoside triphosphate <=> 2,5-Diamino-6-(5'-triphosphoryl-3',4'-trihydroxy-2'-oxopentyl)-amino-4-oxopyrimidine. Reaction R05048 (folE), as in step 3 of reaction sequence 3.
4. 2,5-Diamino-6-(5'-triphosphoryl-3',4'-trihydroxy-2'-oxopentyl)-amino-4-oxopyrimidine <=> 7,8-Dihydroneopterin 3'-triphosphate. Reaction R04639 (folE), as in step 4 of reaction sequence 3.
5. 7,8-Dihydroneopterin 3'-triphosphate <=> 6-Carboxy-5,6,7,8-tetrahydropterin. 7,8-Dihydroneopterin 3'-triphosphate + H2O <=> 6-Carboxy-5,6,7,8-tetrahydropterin + Acetaldehyde + Triphosphate (R09959, EC 4.1.2.50). Catalysed by 6-pyruvoyltetrahydropterin/6-carboxytetrahydropterin synthase: sscR (ECW_m2973).
6. 6-Carboxy-5,6,7,8-tetrahydropterin <=> 7-Carboxy-7-carbaguanine. 6-Carboxy-5,6,7,8-tetrahydropterin <=> 7-Carboxy-7-carbaguanine + Ammonia (R10002, EC 4.3.99.3). Catalysed by 7-carboxy-7-deazaguanine synthase: ygcF (ECW_m2985).
7. 7-Carboxy-7-carbaguanine <=> 7-Cyano-7-carbaguanine. 2 ATP + Ammonia + 7-Carboxy-7-carbaguanine <=> 2 AMP + 2 Diphosphate + 7-Cyano-7-carbaguanine (R09978, EC 6.3.4.20). Catalysed by 7-cyano-7-deazaguanine synthase: queC (ECW_m0516).
8. 7-Cyano-7-carbaguanine <=> 7-Aminomethyl-7-carbaguanine. 7-Aminomethyl-7-carbaguanine + 2 NADP+ <=> 7-Cyano-7-carbaguanine + 2 NADPH + 2 H+ (R07605, EC 1.7.1.13). Catalysed by 7-cyano-7-deazaguanine reductase: queF (ECW_m3004).

Reaction sequence 27 (genes listed for only part of it)
1. Oxaloacetate + Propanoyl-CoA <=> 2-Methylcitrate. 2-Methylcitrate + CoA <=> Propanoyl-CoA + Oxaloacetate + H2O (R00931, EC 2.3.3.5). Catalysed by 2-methylcitrate synthase: prpC.
2. 2-Methylcitrate <=> 2-Methyl-trans-aconitate. Reaction R11263. No gene is listed for this step.
3. 2-Methyl-trans-aconitate <=> (Z)-But-2-ene-1,2,3-tricarboxylate. Reaction R11264. No gene is listed for this step.
Alternative to steps 2-3: 2-Methylcitrate <=> (Z)-But-2-ene-1,2,3-tricarboxylate. 2-Methylcitrate <=> (Z)-But-2-ene-1,2,3-tricarboxylate + H2O (R04424, EC 4.2.1.79). Catalysed by 2-methylcitrate dehydratase: prpD (ECW_m0412).
4. (Z)-But-2-ene-1,2,3-tricarboxylate <=> (2S,3R)-3-Hydroxybutane-1,2,3-tricarboxylate. (2S,3R)-3-Hydroxybutane-1,2,3-tricarboxylate <=> (Z)-But-2-ene-1,2,3-tricarboxylate + H2O (R04425, EC 4.2.1.99). Catalysed by aconitate hydratase 2 / 2-methylisocitrate dehydratase: acnB; aconitate hydratase A / 2-methylisocitrate dehydratase: acnA.
5. (2S,3R)-3-Hydroxybutane-1,2,3-tricarboxylate <=> Succinate. (2S,3R)-3-Hydroxybutane-1,2,3-tricarboxylate <=> Pyruvate + Succinate (R00409, EC 4.1.3.30). Catalysed by isocitrate/methylisocitrate lyase: aceA (ECW_m4374); methylisocitrate lyase: prpB (ECW_m0410).
6. Succinate <=> Fumarate. Reaction R02164 (sdhA, sdhB, sdhC, sdhD, frdA, frdB, frdC, frdD), as in step 8 of reaction sequence 4.
7. Fumarate <=> (S)-Malate. Reaction R01082 (ydhZ, fumA, fumB, fumC, yggD), as in step 9 of reaction sequence 4.
8. (S)-Malate <=> Oxaloacetate. Reaction R00342 (mdh), as in step 10 of reaction sequence 4. Alternatively: Reaction R00361 (mqo), as in step 10 of reaction sequence 4.

Reaction sequence 28
1. Phosphoenolpyruvate + D-Erythrose 4-phosphate <=> 2-Dehydro-3-deoxy-D-arabino-heptonate 7-phosphate. Phosphoenolpyruvate + D-Erythrose 4-phosphate + H2O <=> 2-Dehydro-3-deoxy-D-arabino-heptonate 7-phosphate + Orthophosphate (R01826, EC 2.5.1.54). Catalysed by 3-deoxy-7-phosphoheptulonate synthase: aroG (ECW_m0809), aroH (ECW_m1873), aroF (ECW_m2829).
2. 2-Dehydro-3-deoxy-D-arabino-heptonate 7-phosphate <=> 3-Dehydroquinate. 2-Dehydro-3-deoxy-D-arabino-heptonate 7-phosphate <=> 3-Dehydroquinate + Orthophosphate (R03083, EC 4.2.3.4). Catalysed by 3-dehydroquinate synthase: aroB (ECW_m3644).
3. 3-Dehydroquinate <=> 3-Dehydroshikimate. 3-Dehydroquinate <=> 3-Dehydroshikimate + H2O (R03084, EC 4.2.1.10). Catalysed by 3-dehydroquinate dehydratase I: aroD (ECW_m1862).
4. 3-Dehydroshikimate <=> Shikimate. Shikimate + NADP+ <=> 3-Dehydroshikimate + NADPH + H+ (R02413, EC 1.1.1.25, 1.1.1.282). Catalysed by shikimate dehydrogenase: aroE (ECW_m3549); quinate/shikimate dehydrogenase: ydiB (ECW_m1861).
5. Shikimate <=> Shikimate 3-phosphate. ATP + Shikimate <=> ADP + Shikimate 3-phosphate (R02412, EC 2.7.1.71). Catalysed by shikimate kinase: aroL (ECW_m0458), aroK (ECW_m3645).
6. Shikimate 3-phosphate <=> 5-O-(1-Carboxyvinyl)-3-phosphoshikimate. Phosphoenolpyruvate + Shikimate 3-phosphate <=> Orthophosphate + 5-O-(1-Carboxyvinyl)-3-phosphoshikimate (R03460, EC 2.5.1.19). Catalysed by 3-phosphoshikimate 1-carboxyvinyltransferase: aroA (ECW_m1018).
7. 5-O-(1-Carboxyvinyl)-3-phosphoshikimate <=> Chorismate. 5-O-(1-Carboxyvinyl)-3-phosphoshikimate <=> Chorismate + Orthophosphate (R01714, EC 4.2.3.5). Catalysed by chorismate synthase: aroC (ECW_m2518).

Reaction sequence 29
1. D-Erythrose 4-phosphate <=> 4-Phospho-D-erythronate. D-Erythrose 4-phosphate + NAD+ + H2O <=> 4-Phospho-D-erythronate + NADH + H+ (R01825, EC 1.2.1.72). Catalysed by D-erythrose 4-phosphate dehydrogenase: epd (ECW_m3182).
2. 4-Phospho-D-erythronate <=> 2-Oxo-3-hydroxy-4-phosphobutanoate. 4-Phospho-D-erythronate + NAD+ <=> 2-Oxo-3-hydroxy-4-phosphobutanoate + NADH + H+ (R04210, EC 1.1.1.290). Catalysed by erythronate-4-phosphate dehydrogenase: pdxB (ECW_m2509).
3. 2-Oxo-3-hydroxy-4-phosphobutanoate <=> O-Phospho-4-hydroxy-L-threonine. O-Phospho-4-hydroxy-L-threonine + 2-Oxoglutarate <=> 2-Oxo-3-hydroxy-4-phosphobutanoate + L-Glutamate (R05085, EC 2.6.1.52). Catalysed by phosphoserine aminotransferase: serC (ECW_m1017).
4. O-Phospho-4-hydroxy-L-threonine <=> 2-Amino-3-oxo-4-phosphonooxybutyrate. O-Phospho-4-hydroxy-L-threonine + NAD+ <=> 2-Amino-3-oxo-4-phosphonooxybutyrate + NADH + H+ (R05681, EC 1.1.1.262). Catalysed by 4-hydroxythreonine-4-phosphate dehydrogenase: pdxA (ECW_m0052).
5. 2-Amino-3-oxo-4-phosphonooxybutyrate <=> 3-Amino-2-oxopropyl phosphate. 2-Amino-3-oxo-4-phosphonooxybutyrate <=> 3-Amino-2-oxopropyl phosphate + CO2 (R07406, EC 1.1.1.262). Catalysed by 4-hydroxythreonine-4-phosphate dehydrogenase: pdxA.
6. 3-Amino-2-oxopropyl phosphate <=> Pyridoxine phosphate. 3-Amino-2-oxopropyl phosphate + 1-Deoxy-D-xylulose 5-phosphate <=> Pyridoxine phosphate + Orthophosphate + 2 H2O (R05838, EC 2.6.99.2). Catalysed by pyridoxine 5-phosphate synthase: pdxJ (ECW_m2792).
7. Pyridoxine phosphate <=> Pyridoxal phosphate. Pyridoxine phosphate + Oxygen <=> Hydrogen peroxide + Pyridoxal phosphate (R00278, EC 1.4.3.5). Catalysed by pyridoxamine 5'-phosphate oxidase: pdxH (ECW_m1806).

Reaction sequence 30
1. L-Lysine <=> Cadaverine. L-Lysine <=> Cadaverine + CO2 (R00462, EC 4.1.1.18). Catalysed by lysine decarboxylase: ldcC (ECW_m0182), cadA (ECW_m4492).
2. Cadaverine <=> 5-Aminopentanal. Cadaverine + 2-Oxoglutarate <=> 5-Aminopentanal + L-Glutamate (R12214, EC 2.6.1.82). Catalysed by putrescine aminotransferase: ygjG (ECW_m3340).
3. 5-Aminopentanal <=> 5-Aminopentanoate. 5-Aminopentanal + NAD+ + H2O <=> 5-Aminopentanoate + NADH + H+ (R12215, EC 1.2.1.19). Catalysed by aminobutyraldehyde dehydrogenase: ydcW (ECW_m1572).

The pathway described above: Metabolic pathways - Escherichia coli W
KEGG pathway elw01100
